. (ModelSEED/MicrobiomeNotebooks): Alanine, aspartate and glutamate metabolism
Organism: Thomasclavelia spiroformis DSM 1552
13 reactions and 24 genes.
The model file names no subsystems; reactions are grouped by the subsystem or pathway that their identifiers have in BiGG, VMH, KEGG or MetaCyc, so a group may be only a fragment of its pathway.

1. Carbon-dioxide:ammonia ligase (ADP-forming,carbamate-phosphorylating), EC 6.3.4.16, 6.3.4.16-
   H2O + 2 ATP + CO2 + NH3 => 2 ADP + Phosphate + 3 H+ + Carbamoylphosphate  (cytosol)
   Genes: IKAFOJ_05175

2. L-Alanine:NAD+ oxidoreductase (deaminating), EC 1.4.1.1
   NADH + NH3 + Pyruvate + H+ => H2O + NAD + L-Alanine  (cytosol)

3. L-aspartate:L-glutamine amido-ligase (AMP-forming), EC 6.3.5.4
   H2O + ATP + L-Aspartate + L-Glutamine => PPi + AMP + L-Glutamate + 2 H+ + L-Asparagine  (cytosol)
   Genes: IKAFOJ_09985 or IKAFOJ_10250

4. L-glutamine:D-fructose-6-phosphate isomerase (deaminating), EC 2.6.1.16
   L-Glutamine + D-fructose-6-phosphate <=> L-Glutamate + D-Glucosamine phosphate  (cytosol)
   Genes: IKAFOJ_01935

5. L-Glutamate:ammonia ligase (ADP-forming), EC 6.3.1.2
   ATP + NH3 + L-Glutamate => ADP + Phosphate + L-Glutamine + H+  (cytosol)
   Genes: IKAFOJ_01065 or IKAFOJ_09990 or IKAFOJ_05165 or IKAFOJ_01065 or IKAFOJ_09990

6. L-Glutamine amidohydrolase, EC 3.5.1.2, 3.5.1.38, 6.3.5.4
   H2O + L-Glutamine => NH3 + L-Glutamate  (cytosol)
   Genes: IKAFOJ_05185 and IKAFOJ_09630 and (IKAFOJ_05190 or IKAFOJ_10850)

7. L-Glutamate:NADP+ oxidoreductase (deaminating), EC 1.4.1.3, 1.4.1.4
   H2O + NADP + L-Glutamate <=> NADPH + NH3 + 2-Oxoglutarate + H+  (cytosol)
   Genes: IKAFOJ_08230 or IKAFOJ_09975 or IKAFOJ_09980

8. L-Aspartate:2-oxoglutarate aminotransferase, EC 2.6.1.1
   2-Oxoglutarate + L-Aspartate <=> L-Glutamate + Oxaloacetate  (cytosol)
   Genes: IKAFOJ_01895 or IKAFOJ_02640 or IKAFOJ_02905 or IKAFOJ_06435 or IKAFOJ_10725 or IKAFOJ_09395

9. L-Glutamate:NADP+ oxidoreductase (transaminating), EC 1.4.1.13
   NADP + 2 L-Glutamate <=> NADPH + 2-Oxoglutarate + L-Glutamine + H+  (cytosol)
   Genes: IKAFOJ_09980 and IKAFOJ_09975

10. L-Asparagine amidohydrolase, EC 3.5.1.1, 3.5.1.38
   H2O + L-Asparagine => NH3 + L-Aspartate  (cytosol)
   Genes: IKAFOJ_08740

11. L-Aspartate:ammonia ligase (AMP-forming), EC 6.3.1.1, 6.3.5.4
   ATP + NH3 + L-Aspartate => PPi + AMP + 2 H+ + L-Asparagine  (cytosol)
   Genes: IKAFOJ_06330

12. L-Citrulline:L-aspartate ligase (AMP-forming), EC 6.3.4.5
   ATP + L-Aspartate + Citrulline => PPi + AMP + 2 H+ + L-Argininosuccinate  (cytosol)
   Genes: IKAFOJ_09485

13. 2-(Nomega-L-arginino)succinate arginine-lyase (fumarate-forming), EC 4.3.2.1
   L-Argininosuccinate <=> L-Arginine + Fumarate  (cytosol)
   Genes: IKAFOJ_09490